EMBL GEMs Rhodopseudomonas palustris HaA2: Glutamate metabolism
Organism: Rhodopseudomonas palustris HaA2
3 reactions and 8 genes.
The model file names no subsystems; reactions are grouped by the subsystem or pathway that their identifiers have in BiGG, VMH, KEGG or MetaCyc, so a group may be only a fragment of its pathway.

1. Glutamine synthetase (GLNS), EC 6.3.1.2
   ATP + L-Glutamate + Ammonium -> ADP + L-Glutamine + H+ + Phosphate  (cytosol)
   Genes: WP_011440034.1 or WP_011441446.1 or WP_041798047.1

2. Glutaminase (GLUN), EC 6.3.5.5
   L-Glutamine + H2O -> L-Glutamate + Ammonium  (cytosol)
   Genes: WP_011440301.1

3. Glutamate synthase (NADPH) (GLUSy), EC 1.4.1.13
   2-Oxoglutarate + L-Glutamine + H+ + NADPH -> 2 L-Glutamate + NADP+  (cytosol)
   Genes: (WP_011439750.1 and WP_011440035.1) or (WP_011443396.1 and WP_011443397.1)

Genes: WP_011440034.1, WP_011441446.1, WP_041798047.1, WP_011440301.1, WP_011439750.1, WP_011440035.1, WP_011443396.1, WP_011443397.1